# Fructose and mannose metabolism - Pseudarthrobacter sp. NIBRBAC000502770
KEGG pathway psnb00051
Organism: Pseudarthrobacter sp. NIBRBAC000502770 (Prokaryotes > Bacteria > Actinomycetota > Pseudarthrobacter)
Derived from the reference map by orthology, which does not show that the pathway is active here.
Only part of this genome's gene assignments is listed here.
Class: Metabolism > Carbohydrate metabolism

Reactions:
D-Mannose 1-phosphate => GDP-mannose. GTP + D-Mannose 1-phosphate <=> Diphosphate + GDP-mannose (R00885, EC 2.7.7.13). Catalysed by mannose-1-phosphate guanylyltransferase: NIBR502770_03225.
D-Fructose => D-Fructose 6-phosphate. ATP + D-Fructose <=> ADP + D-Fructose 6-phosphate (R00760, EC 2.7.1.4). Catalysed by fructokinase: NIBR502770_02400, NIBR502770_06895.
D-Fructose 1,6-bisphosphate => D-Fructose 6-phosphate. D-Fructose 1,6-bisphosphate + H2O <=> D-Fructose 6-phosphate + Orthophosphate (R00762, EC 3.1.3.11). Catalysed by fructose-1,6-bisphosphatase II: glpX (NIBR502770_03475).
D-Fructose 1,6-bisphosphate <=> D-Glyceraldehyde 3-phosphate. D-Fructose 1,6-bisphosphate <=> Glycerone phosphate + D-Glyceraldehyde 3-phosphate (R01068, EC 4.1.2.13). Catalysed by fructose-bisphosphate aldolase, class II: fbaA (NIBR502770_20695).
D-Fructose 1-phosphate <=> Glycerone phosphate + D-Glyceraldehyde (R02568, EC 4.1.2.13). Catalysed by fructose-bisphosphate aldolase, class II: fbaA.
Fructan => D-Fructose. Fructan(n+1) + H2O <=> D-Fructose + Fructan(n) (R00879, EC 3.2.1.80). Catalysed by fructan beta-fructosidase: NIBR502770_06940.
L-Rhamnose <=> L-Rhamnulose (R02437, EC 5.3.1.14). Catalysed by L-rhamnose isomerase / sugar isomerase: rhaI (NIBR502770_14545).
alpha-D-Glucose <=> D-Fructose (R00878, EC 5.3.1.5). Catalysed by xylose isomerase: xylA (NIBR502770_09185).
D-Allose 6-phosphate <=> D-Allulose 6-phosphate (R09030, EC 5.3.1.6). Catalysed by ribose 5-phosphate isomerase B: NIBR502770_09120.
L-Fuconate => 2-Dehydro-3-deoxy-L-fuconate. L-Fuconate <=> 2-Dehydro-3-deoxy-L-fuconate + H2O (R03688, EC 4.2.1.68). Catalysed by L-fuconate dehydratase: NIBR502770_14275.

Modules complete in this genome:
GDP-Man biosynthesis, Fru-6P => GDP-Man (M01000)
